Brevibacterium_linens_Metacyc (JunGeng/Microbiota-D3): UDP-N-acetylmuramoyl-pentapeptide biosynthesis III (meso-diaminopimelate containing)
Organism: Brevibacterium linens
6 reactions and 7 genes.

reaction | equation | compartment | EC | gene rule | PMID
DALADALALIG-RXN: D-alanine-D-alanine ligase;D-alaninemdashD-alanine ligase;D-alanine--D-alanine ligase;D-alanine:D-alanine ligase | ATP + 2 D-alanine -> ADP + D-alanyl-D-alanine + H+ + phosphate | system | 6.3.2.4 | WP_062861982.1 | -
UDP-NACMURALGLDAPAALIG-RXN: D-alanyl-D-alanine-adding enzyme;UDP-N-acetylmuramoyl-tripeptide--D-alanyl-D-alanine ligase | ATP + D-alanyl-D-alanine + UDP-N-acetyl-alpha-D-muramoyl-L-alanyl-gamma-D-glutamyl-meso-2,6-diaminopimelate -> ADP + UDP-N-acetyl-alpha-D-muramoyl-L-alanyl-gamma-D-glutamyl-meso-2,6-diaminopimeloyl-D-alanyl-D-alanine + H+ + phosphate | system | 6.3.2.10 | WP_062861817.1 | -
UDPNACETYLGLUCOSAMENOLPYRTRANS-RXN: UDP-N-acetylglucosamine 1-carboxyvinyltransferase;UDP-N-acetylglucosamine enolpyruvyl transferase | phosphoenolpyruvate + UDP-N-acetyl-alpha-D-glucosamine -> phosphate + UDP-N-acetyl-alpha-D-glucosamine-enolpyruvate | system | 2.5.1.7 | WP_039211006.1 or WP_062861560.1 | -
UDPNACETYLMURAMATEDEHYDROG-RXN: UDP-N-acetylenolpyruvylglucosamine reductase;UDP-N-acetylenolpyruvoylglucosamine reductase | NADPH + H+ + UDP-N-acetyl-alpha-D-glucosamine-enolpyruvate -> NADP+ + UDP-N-acetyl-alpha-D-muramate | system | 1.3.1.98 | WP_062861295.1 | -
UDP-NACMUR-ALA-LIG-RXN: UDP-N-acetylmuramatemdashL-alanine ligase;UDP-N-acetylmuramate--L-alanine ligase;UDP-N-acetylmuramoyl--L-alanine ligase | ATP + L-alanine + UDP-N-acetyl-alpha-D-muramate -> ADP + UDP-N-acetyl-alpha-D-muramoyl-L-alanine + H+ + phosphate | system | 6.3.2.8 | WP_062861814.1 | -
UDP-NACMURALGLDAPLIG-RXN: UDP-N-acetylmuramoyl-L-alanyl-D-glutamatemdash2,6-diaminopimelate ligase;UDP-N-acetylmuramoyl-L-alanyl-D-glutamate--2,6-diaminopimelate ligase | ATP + meso-diaminopimelate + UDP-N-acetyl-alpha-D-muramoyl-L-alanyl-D-glutamate -> ADP + H+ + phosphate + UDP-N-acetyl-alpha-D-muramoyl-L-alanyl-gamma-D-glutamyl-meso-2,6-diaminopimelate | system | 6.3.2.13 | WP_082819367.1 | -